Pyrimidine metabolism in Helicobacter cetorum (strain ATCC BAA-540 / MIT 99-5656)
Subsystem of Path2Models BMID000000142418, a genome-scale metabolic model of Helicobacter cetorum (strain ATCC BAA-540 / MIT 99-5656). It holds 36 reactions and 33 genes.
The model assigns no subsystems; reactions are grouped by the KEGG pathway of their KEGG reaction, so a group may be only a fragment of its pathway. Arrows are two-way because the pipeline did not curate directions.

reaction | equation | compartment | EC | gene rule | PMID
ATP:UMP phosphotransferase | UDP + ADP ⇌ ATP + UMP(2-) | intracellular | 2.7.4.14, 2.7.4.22, 2.7.4.25, 2.7.4.4 | HCD_07005 | -
Uridine 5'-monophosphate phosphohydrolase | H2O + UMP(2-) ⇌ uridine + phosphate | intracellular | 3.1.3.1, 3.1.3.2, 3.1.3.25, 3.1.3.31, 3.1.3.5, 3.1.4.16 | HCD_05920 | -
orotidine-5'-phosphate carboxy-lyase (UMP-forming) | H(+) + orotidine 5'-phosphate(3-) ⇌ CO(2) + UMP(2-) | intracellular | 4.1.1.23 | HCD_00025 | -
(S)-dihydroorotate:fumarate oxidoreductase | orotate + succinate(2-) ⇌ (S)-dihydroorotate + fumarate(2-) | intracellular | 1.3.98.1 | HCD_06025 | -
(S)-dihydroorotate amidohydrolase | H2O + (S)-dihydroorotate ⇌ H(+) + N-carbamoyl-L-aspartate(2-) | intracellular | 3.5.2.3 | HCD_01350 or HCD_02385 | -
carbamoyl-phosphate:L-aspartate carbamoyltransferase | H(+) + N-carbamoyl-L-aspartate(2-) + phosphate ⇌ carbamoyl phosphate(2-) + L-aspartate(1-) | intracellular | 2.1.3.2 | HCD_06425 | -
hydrogen-carbonate:L-glutamine amido-ligase (ADP-forming, carbamate-phosphorylating) | H2O + 2 ATP + L-glutamine zwitterion + bicarbonate ⇌ 2 H(+) + carbamoyl phosphate(2-) + 2 ADP + L-glutamate + phosphate | intracellular | 6.3.5.5 | HCD_03330 or HCD_05865 | -
UTP:L-glutamine amido-ligase (ADP-forming) | 2 H(+) + CTP(3-) + ADP + L-glutamate + phosphate ⇌ UTP (3-) + H2O + ATP + L-glutamine zwitterion | intracellular | 6.3.4.2 | HCD_02090 | -
UTP:RNA uridylyltransferase | diphosphate(3-) + A 3'-phosphopolynucleotide ⇌ UTP (3-) + A 3'-phosphopolynucleotide | intracellular | 2.7.7.48, 2.7.7.52, 2.7.7.6 | HCD_02870 or HCD_03945 or HCD_07000 | -
polyribonucleotide:phosphate uridylyltransferase | UDP + A 3'-phosphopolynucleotide ⇌ A 3'-phosphopolynucleotide + phosphate | intracellular | 2.7.7.8 | HCD_02945 | -
CTP:RNA cytidylyltransferase (DNA-directed) | A 3'-phosphopolynucleotide + CTP(3-) ⇌ diphosphate(3-) + A 3'-phosphopolynucleotide | intracellular | 2.7.7.48, 2.7.7.6 | HCD_02870 or HCD_03945 or HCD_07000 | -
polyribonucleotide:phosphate cytidylyltransferase | CDP + A 3'-phosphopolynucleotide ⇌ A 3'-phosphopolynucleotide + phosphate | intracellular | 2.7.7.8 | HCD_02945 | -
Orotidine-5'-phosphate:diphosphate phospho-alpha-D-ribosyl-transferase | orotate + 5-phosphoribosyl diphosphate ⇌ diphosphate(3-) + orotidine 5'-phosphate(3-) | intracellular | 2.4.2.10 | HCD_00395 | -
Deoxycytidine triphosphate:DNA deoxynucleotidyltransferase (DNA-directed) | diphosphate(3-) + DNA ⇌ dCTP(3-) + DNA | intracellular | 2.7.7.7 | HCD_00345 or HCD_01100 or HCD_01530 or HCD_04665 or HCD_04710 or HCD_04970 or HCD_06075 or HCD_07730 | -
ATP:dCDP phosphotransferase | H(+) + ATP + dCDP ⇌ dCTP(3-) + ADP | intracellular | 2.7.4.6 | HCD_00275 | -
dCTP aminohydrolase | H(+) + H2O + dCTP(3-) ⇌ NH4(+) + dUTP(3-) | intracellular | 3.5.4.13, 3.5.4.14 | HCD_07505 | -
dUTP nucleotidohydrolase | H2O + dUTP(3-) ⇌ H(+) + diphosphate(3-) + dUMP | intracellular | 3.6.1.19, 3.6.1.23 | HCD_01800 | -
5,10-methylenetetrahydrofolate,NADPH:dUMP C-methyltransferase | H(+) + (6R)-5,10-methylenetetrahydrofolate + dUMP + NADPH ⇌ dTMP + NADP(+) + (6S)-5,6,7,8-tetrahydrofolate | intracellular | 2.1.1.148 | HCD_04640 | -
ATP:dTMP phosphotransferase | dTDP + ADP ⇌ dTMP + ATP | intracellular | 2.7.4.12, 2.7.4.9 | HCD_04310 | -
Thymidylate 5'-phosphohydrolase | H2O + dTMP ⇌ thymidine + phosphate | intracellular | 3.1.3.35, 3.1.3.5 | HCD_05920 | -
NADPH:oxidized-thioredoxin oxidoreductase | H(+) + thioredoxin disulfide + NADPH ⇌ thioredoxin + NADP(+) | intracellular | 1.6.4.5, 1.8.1.9 | HCD_05745 or HCD_07805 | -
2'-Deoxyuridine 5'-diphosphate:oxidized-thioredoxin 2'-oxidoreductase | thioredoxin + UDP ⇌ thioredoxin disulfide + H2O + dUDP | intracellular | 1.17.4.1 | HCD_02545 or HCD_05215 | -
ATP:dUDP phosphotransferase | H(+) + ATP + dUDP ⇌ dUTP(3-) + ADP | intracellular | 2.7.4.6 | HCD_00275 | -
ATP:dUMP phosphotransferase | dUDP + ADP ⇌ dUMP + ATP | intracellular | 2.7.4.14, 2.7.4.22, 2.7.4.25, 2.7.4.4, 2.7.4.9, 2.7.4.- | HCD_04310 | -
2'-Deoxycytidine diphosphate:oxidized-thioredoxin 2'-oxidoreductase | thioredoxin + CDP ⇌ thioredoxin disulfide + H2O + dCDP | intracellular | 1.17.4.1 | HCD_02545 or HCD_05215 | -
deoxythymidine triphosphate:DNA deoxynucleotidyltransferase (DNA-directed) | diphosphate(3-) + DNA ⇌ dTTP(3-) + DNA | intracellular | 2.7.7.7 | HCD_00345 or HCD_01100 or HCD_01530 or HCD_04665 or HCD_04710 or HCD_04970 or HCD_06075 or HCD_07730 | -
ATP:dTDP phosphotransferase | H(+) + dTDP + ATP ⇌ dTTP(3-) + ADP | intracellular | 2.7.4.6 | HCD_00275 | -
CTP aminohydrolase | H(+) + H2O + CTP(3-) ⇌ UTP (3-) + NH4(+) | intracellular | 3.5.4.13 | HCD_07505 | -
UTP:ammonia ligase (ADP-forming) | 2 H(+) + CTP(3-) + ADP + phosphate ⇌ UTP (3-) + NH4(+) + ATP | intracellular | 6.3.4.2 | HCD_02090 | -
ATP:UDP phosphotransferase | H(+) + UDP + ATP ⇌ UTP (3-) + ADP | intracellular | 2.7.4.6 | HCD_00275 | -
(S)-dihydroorotate:quinone oxidoreductase | orotate + a quinol ⇌ a quinone + (S)-dihydroorotate | intracellular | 1.3.5.2 | HCD_06025 | -
(S)-dihydroorotate:NAD+ oxidoreductase | H(+) + NADH(2-) + orotate ⇌ (S)-dihydroorotate + NAD(+) | intracellular | 1.3.1.14, 1.3.3.2, 1.3.99.11 | HCD_06025 | -
ATP:CDP phosphotransferase | H(+) + CDP + ATP ⇌ CTP(3-) + ADP | intracellular | 2.7.4.3, 2.7.4.6 | HCD_00275 | -
Cytidine-5'-monophosphate phosphohydrolase | H2O + CMP ⇌ cytidine + phosphate | intracellular | 3.1.3.1, 3.1.3.2, 3.1.3.5 | HCD_05920 | -
2'-Deoxycytidine 5'-monophosphate phosphohydrolase | H2O + dCMP(2-) ⇌ 2'-deoxycytidine + phosphate | intracellular | 3.1.3.-, 3.1.3.5 | HCD_05920 | -
deoxyuridine:orthophosphate 2-deoxy-D-ribosyltransferase | 2'-deoxyuridine + phosphate ⇌ uracil + 2-deoxy-alpha-D-ribose 1-phosphate(2-) | intracellular | 2.4.2.1, 2.4.2.2, 2.4.2.23, 2.4.2.4 | HCD_02750 | -